One subsystem of Gut microbiome atlas model msp_0838, a genome-scale metabolic model of Candidatus Gastranaerophilales sp2 (metagenomic species pangenome msp_0838): 3 reactions.
The model file names no subsystems; reactions are grouped by the subsystem or pathway that their identifiers have in BiGG, VMH, KEGG or MetaCyc, so a group may be only a fragment of its pathway.

- L-Histidine <=> NH3 + Urocanate in the cytosol. L-Histidine ammonia-lyase (EC 4.3.1.3), no gene assigned.
- H2O + L-histidinol-phosphate => Phosphate + H+ + L-Histidinol in the cytosol. L-Histidinol-phosphate phosphohydrolase (EC 3.1.3.15), no gene assigned.
- 2-Oxoglutarate + L-histidinol-phosphate <=> L-Glutamate + imidazole acetol-phosphate in the cytosol. 5-Amino-2-oxopentanoate:2-oxoglutarate aminotransferase (EC 2.6.1.9), no gene assigned.

Subsystem: Histidine metabolism